# Metabolic pathways - Ctenopharyngodon idella (grass carp) (part 11 of 13)
KEGG pathway cide01100
Organism: Ctenopharyngodon idella (grass carp) (Eukaryotes > Animals > Fishes > Cypriniformes)
Projected from a reference pathway through KEGG orthologs, so not all of it need apply to this organism.

Further reactions:
- 1-Organyl-2-lyso-sn-glycero-3-phosphocholine <=> 1-Radyl-2-acyl-sn-glycero-3-phosphocholine. 1-Radyl-2-acyl-sn-glycero-3-phosphocholine + H2O <=> 1-Organyl-2-lyso-sn-glycero-3-phosphocholine + Carboxylate (R07387, EC 3.1.1.4). Catalysed by secretory phospholipase A2: proca1, pla2g10, pla2g12a, 127517530, 127517531, pla2g3, pla2g12b; phospholipase B1, membrane-associated: plb1; cytosolic phospholipase A2: 127495782, 127498743, pla2g4f.1, pla2g4f.2, pla2g4ab, 127512115, 127512273, 127512906, 127512908, 127513086, 127513088, 127513089, 127513090, 127513122, 127513529; calcium-independent phospholipase A2: pla2g6; HRAS-like suppressor 3: 127500645, 127525640.
- 2-Acetyl-1-alkyl-sn-glycero-3-phosphocholine <=> 1-Organyl-2-lyso-sn-glycero-3-phosphocholine. 2-Acetyl-1-alkyl-sn-glycero-3-phosphocholine + H2O <=> 1-Organyl-2-lyso-sn-glycero-3-phosphocholine + Acetate (R04452, EC 3.1.1.47). Catalysed by platelet-activating factor acetylhydrolase: pla2g7 (127502080); platelet-activating factor acetylhydrolase IB subunit alpha: pafah1b1a (127495968), pafah1b1b (127503567); platelet-activating factor acetylhydrolase IB subunit beta/gamma: pafah1b3 (127497600), pafah1b2 (127512950).
- 1,2-Diacyl-sn-glycerol <=> Phosphatidate. ATP + 1,2-Diacyl-sn-glycerol <=> ADP + Phosphatidate (R02240, EC 2.7.1.107). Catalysed by diacylglycerol kinase (ATP): 127494186, 127495212, dgkb (127495684), dgkaa (127505054), dgkzb (127507471), 127510947, dgke (127514859), dgkza (127515186), si:dkey-172j4.3 (127516258), dgkh (127518315), dgkg (127518549), dgkab (127522676).
- N-Acetyl-D-glucosamine 6-phosphate <=> D-Glucosamine 6-phosphate. N-Acetyl-D-glucosamine 6-phosphate + H2O <=> D-Glucosamine 6-phosphate + Acetate (R02059, EC 3.5.1.25). Catalysed by N-acetylglucosamine-6-phosphate deacetylase: amdhd2 (127508628).
- cis-4-Hydroxy-D-proline <=> 1-Pyrroline-4-hydroxy-2-carboxylate. cis-4-Hydroxy-D-proline + Oxygen <=> 1-Pyrroline-4-hydroxy-2-carboxylate + Hydrogen peroxide (R04221, EC 1.4.3.3). Catalysed by D-amino-acid oxidase: 127512514, dao.3.
- 3-(Methylthio)propanoate <=> 1,2-Dihydroxy-5-(methylthio)pent-1-en-3-one. 1,2-Dihydroxy-5-(methylthio)pent-1-en-3-one + Oxygen <=> 3-(Methylthio)propanoate + Formate + CO (R07363, EC 1.13.11.53). Catalysed by 1,2-dihydroxy-3-keto-5-methylthiopentene dioxygenase: adi1.
- Ethylene oxide <=> Ethylene glycol. Ethylene oxide + H2O <=> Ethylene glycol (R05842, EC 3.3.2.10). Catalysed by soluble epoxide hydrolase / lipid-phosphate phosphatase: ephx2 (127499108).
- Phytic acid <=> 1-Diphosinositol pentakisphosphate. ATP + Phytic acid <=> ADP + 1-Diphosinositol pentakisphosphate (R05799, EC 2.7.4.24). Catalysed by inositol-hexakisphosphate/diphosphoinositol-pentakisphosphate 1-kinase: ppip5k1b (127506615), ppip5k1a (127515800), ppip5k2 (127520650).
- 1-Diphosinositol pentakisphosphate <=> 1D-myo-Inositol 1,5-bis(diphosphate) 2,3,4,6-tetrakisphosphate. ATP + 1-Diphosinositol pentakisphosphate <=> ADP + 1D-myo-Inositol 1,5-bis(diphosphate) 2,3,4,6-tetrakisphosphate (R10548, EC 2.7.4.21). Catalysed by inositol-hexakisphosphate 5-kinase: ip6k2a (127514347), ip6k2b (127514410), ip6k1 (127520574).
- Phytic acid <=> 5-PP-InsP5. ATP + Phytic acid <=> ADP + 5-PP-InsP5 (R09087, EC 2.7.4.21). Catalysed by inositol-hexakisphosphate 5-kinase: ip6k2a, ip6k2b, ip6k1.
- 5-PP-InsP5 <=> 1D-myo-Inositol 1,5-bis(diphosphate) 2,3,4,6-tetrakisphosphate. ATP + 5-PP-InsP5 <=> ADP + 1D-myo-Inositol 1,5-bis(diphosphate) 2,3,4,6-tetrakisphosphate (R08964, EC 2.7.4.24). Catalysed by inositol-hexakisphosphate/diphosphoinositol-pentakisphosphate 1-kinase: ppip5k1b, ppip5k1a, ppip5k2.
- Calcidiol <=> Secalciferol. Calcidiol + 2 Reduced adrenal ferredoxin + 2 H+ + Oxygen <=> Secalciferol + 2 Oxidized adrenal ferredoxin + H2O (R09516, EC 1.14.15.16). Catalysed by vitamin D3 24-hydroxylase: cyp24a1 (127514698).
- Calcitriol <=> Calcitetrol. Calcitriol + 2 Reduced adrenal ferredoxin + 2 H+ + Oxygen <=> Calcitetrol + 2 Oxidized adrenal ferredoxin + H2O (R09515, EC 1.14.15.16). Catalysed by vitamin D3 24-hydroxylase: cyp24a1.
- 1-Acylglycerol <=> 1-Acyl-sn-glycerol 3-phosphate. ATP + 1-Acylglycerol <=> ADP + 1-Acyl-sn-glycerol 3-phosphate (R02757, EC 2.7.1.94). Catalysed by acylglycerol kinase: agk (127500150).
- Lactosylceramide <=> Globotriaosylceramide. H2O + Globotriaosylceramide <=> D-Galactose + Lactosylceramide (R05961, EC 3.2.1.22). Catalysed by alpha-galactosidase: gla.
- Globotriaosylceramide <=> Globoside. H2O + Globoside <=> N-Acetyl-D-galactosamine + Globotriaosylceramide (R05963, EC 3.2.1.52). Catalysed by hexosaminidase: hexa, hexb.
- Galactosylgloboside <=> Monosialylgalactosylgloboside. CMP-N-acetylneuraminate + Galactosylgloboside <=> CMP + Monosialylgalactosylgloboside (R05967, EC 2.4.3.2). Catalysed by beta-galactoside alpha-2,3-sialyltransferase (sialyltransferase 4B): st3gal2.
- Monosialylgalactosylgloboside <=> V3(NeuAc)2-Gb5Cer. Monosialylgalactosylgloboside + CMP-N-acetylneuraminate <=> V3(NeuAc)2-Gb5Cer + CMP (R13175, EC 2.4.3.8). Catalysed by alpha-N-acetylneuraminate alpha-2,8-sialyltransferase (sialyltransferase 8A): st8sia1.
- GM3 <=> GM2. UDP-N-acetyl-D-galactosamine + GM3 <=> UDP + GM2 (R05939, EC 2.4.1.92). Catalysed by (N-Acetylneuraminyl)-galactosylglucosylceramide N-acetylgalactosaminyltransferase: b4galnt1b (127514749).
- GM2 <=> GM1. UDP-D-galactose + GM2 <=> UDP + GM1 (R05941, EC 2.4.1.62). Catalysed by ganglioside galactosyltransferase: b3galt4 (127517905).
- GM1 <=> GD1a. CMP-N-acetylneuraminate + GM1 <=> CMP + GD1a (R05942, EC 2.4.3.2). Catalysed by beta-galactoside alpha-2,3-sialyltransferase (sialyltransferase 4B): st3gal2.
- GD1a <=> GT1a. CMP-N-acetylneuraminate + GD1a <=> CMP + GT1a (R05943, EC 2.4.3.-). Catalysed by alpha-N-acetyl-neuraminate alpha-2,8-sialyltransferase (sialyltransferase 8E): st8sia5.
- GM2 <=> GM1. GM1 + H2O <=> GM2 + D-Galactose (R06010, EC 3.2.1.23). Catalysed by beta-galactosidase: glb1.
- GM3 <=> GM2. GM2 + H2O <=> GM3 + N-Acetyl-D-galactosamine (R06004, EC 3.2.1.52). Catalysed by hexosaminidase: hexa, hexb.
- GD3 <=> GD2. UDP-N-acetyl-D-galactosamine + GD3 <=> UDP + GD2 (R05946, EC 2.4.1.92). Catalysed by (N-Acetylneuraminyl)-galactosylglucosylceramide N-acetylgalactosaminyltransferase: b4galnt1b.
- GD2 <=> GD1b. UDP-D-galactose + GD2 <=> UDP + GD1b (R05948, EC 2.4.1.62). Catalysed by ganglioside galactosyltransferase: b3galt4.
- GD1b <=> GT1b. CMP-N-acetylneuraminate + GD1b <=> CMP + GT1b (R05949, EC 2.4.3.2). Catalysed by beta-galactoside alpha-2,3-sialyltransferase (sialyltransferase 4B): st3gal2.
- GT1b <=> GQ1b. CMP-N-acetylneuraminate + GT1b <=> CMP + GQ1b (R05950, EC 2.4.99.-). Catalysed by alpha-N-acetyl-neuraminate alpha-2,8-sialyltransferase (sialyltransferase 8E): st8sia5.
- GT3 <=> GT2. UDP-N-acetyl-D-galactosamine + GT3 <=> UDP + GT2 (R05952, EC 2.4.1.92). Catalysed by (N-Acetylneuraminyl)-galactosylglucosylceramide N-acetylgalactosaminyltransferase: b4galnt1b.
- GT2 <=> GT1c. UDP-D-galactose + GT2 <=> UDP + GT1c (R05953, EC 2.4.1.62). Catalysed by ganglioside galactosyltransferase: b3galt4.
- Choline phosphate <=> Choline. Choline phosphate + H2O <=> Choline + Orthophosphate (R06871, EC 3.1.3.75). Catalysed by phosphoethanolamine/phosphocholine phosphatase: phospho1 (127509788).
- Phosphatidylethanolamine <=> Phosphatidate. Phosphatidylethanolamine + H2O <=> Ethanolamine + Phosphatidate (R02051, EC 3.1.4.4). Catalysed by phospholipase D1/2: pld1a, pld1b, pld2, si:ch211-168k14.2; phospholipase D3/4: 127498267, 127498324, pld3.
- Phosphatidylethanolamine <=> Phosphatidylserine. Phosphatidylethanolamine + L-Serine <=> Phosphatidylserine + Ethanolamine (R07376, EC 2.7.8.29). Catalysed by phosphatidylserine synthase 2: ptdss2 (127507387).
- CDP-diacylglycerol <=> Phosphatidylglycerophosphate. CDP-diacylglycerol + sn-Glycerol 3-phosphate <=> CMP + Phosphatidylglycerophosphate (R01801, EC 2.7.8.5). Catalysed by CDP-diacylglycerol---glycerol-3-phosphate 3-phosphatidyltransferase: 127524108.
- CDP-diacylglycerol + Phosphatidylglycerol <=> Cardiolipin. Phosphatidylglycerol + CDP-diacylglycerol <=> Cardiolipin + CMP (R02030, EC 2.7.8.41). Catalysed by cardiolipin synthase (CMP-forming): crls1 (127498098).
- D-Glucose 6-phosphate <=> D-Glucose. ATP + D-Glucose <=> ADP + D-Glucose 6-phosphate (R00299, EC 2.7.1.1, 2.7.1.2). Catalysed by hexokinase: hk2, hkdc1, hk1; glucokinase: gck.
- D-Glucose 6-phosphate <=> D-Glucose. D-Glucose 6-phosphate + H2O <=> D-Glucose + Orthophosphate (R00303, EC 3.1.3.9). Catalysed by glucose-6-phosphatase: g6pc1b, g6pc3, g6pc1a.2, g6pc1a.1.
- D-Glucose 6-phosphate <=> D-Fructose 6-phosphate (R00771, EC 5.3.1.9). Catalysed by glucose-6-phosphate isomerase: gpib, 127500228, gpia.
- D-Glucose 6-phosphate <=> 1D-myo-Inositol 3-phosphate (R07324, EC 5.5.1.4). Catalysed by myo-inositol-1-phosphate synthase: 127496391.
- D-Ornithine <=> 5-Amino-2-oxopentanoic acid. D-Ornithine + H2O + Oxygen <=> 5-Amino-2-oxopentanoic acid + Ammonia + Hydrogen peroxide (R02457, EC 1.4.3.3). Catalysed by D-amino-acid oxidase: 127512514, dao.3.
- Lactosylceramide <=> Glucosylceramide. Lactosylceramide + H2O <=> Glucosylceramide + D-Galactose (R03355, EC 3.2.1.23). Catalysed by beta-galactosidase: glb1.
- Lactosylceramide <=> GA2. UDP-N-acetyl-D-galactosamine + Lactosylceramide <=> UDP + GA2 (R05938, EC 2.4.1.92). Catalysed by (N-Acetylneuraminyl)-galactosylglucosylceramide N-acetylgalactosaminyltransferase: b4galnt1b.
- GA2 <=> Asialo-GM1. UDP-D-galactose + GA2 <=> UDP + Asialo-GM1 (R05956, EC 2.4.1.62). Catalysed by ganglioside galactosyltransferase: b3galt4.
- Asialo-GM1 <=> GM1b. CMP-N-acetylneuraminate + Asialo-GM1 <=> CMP + GM1b (R05957, EC 2.4.3.2). Catalysed by beta-galactoside alpha-2,3-sialyltransferase (sialyltransferase 4B): st3gal2.
- GM1b <=> GD1c. CMP-N-acetylneuraminate + GM1b <=> CMP + GD1c (R05958). Catalysed by alpha-N-acetyl-neuraminate alpha-2,8-sialyltransferase (sialyltransferase 8E): st8sia5.
- Lactosylceramide <=> Lactosylceramide sulfate. 3'-Phosphoadenylyl sulfate + Lactosylceramide <=> Adenosine 3',5'-bisphosphate + Lactosylceramide sulfate (R12960, EC 2.8.2.11). Catalysed by galactosylceramide sulfotransferase: 127509577, gal3st1a, gal3st1b.
- Lactosylceramide sulfate <=> Gangliotriaosylceramide-II3 sulfate. UDP-N-acetyl-D-galactosamine + Lactosylceramide sulfate <=> UDP + Gangliotriaosylceramide-II3 sulfate (R12962, EC 2.4.1.92). Catalysed by (N-Acetylneuraminyl)-galactosylglucosylceramide N-acetylgalactosaminyltransferase: b4galnt1b.
- Lactosylceramide sulfate <=> Gangliotriaosylceramide-II3 sulfate. Gangliotriaosylceramide-II3 sulfate + H2O <=> Lactosylceramide sulfate + N-Acetyl-D-galactosamine (R12963, EC 3.2.1.52). Catalysed by hexosaminidase: hexa, hexb.
- Lactosylceramide <=> Lactosylceramide sulfate. Lactosylceramide sulfate + H2O <=> Lactosylceramide + Sulfate (R12961, EC 3.1.6.8). Catalysed by arylsulfatase A: arsa.
- Glutathione <=> Cys-Gly. Glutathione + H2O <=> Cys-Gly + L-Glutamate (R00494, EC 3.4.19.13). Catalysed by gamma-glutamyltranspeptidase / glutathione hydrolase: 127504600, si:ch73-337l15.2 (127512905); gamma-glutamyltranspeptidase / glutathione hydrolase / leukotriene-C4 hydrolase: ggt1b (127521794).
- Cys-Gly <=> Glycine + L-Cysteine. Cys-Gly + H2O <=> L-Cysteine + Glycine (R00899, EC 3.4.11.1, 3.4.11.2). Catalysed by leucyl aminopeptidase: zgc:152830 (127517024); aminopeptidase N: anpepb.1 (127507416), 127507632, anpepla (127516214), anpepa (127516215); cytosol aminopeptidase: lap3 (127510751).
- Glutathione <=> (5-L-Glutamyl)-L-amino acid. Glutathione + L-Amino acid <=> Cys-Gly + (5-L-Glutamyl)-L-amino acid (R01262, EC 2.3.2.2). Catalysed by gamma-glutamyltranspeptidase / glutathione hydrolase: 127504600, si:ch73-337l15.2; gamma-glutamyltranspeptidase / glutathione hydrolase / leukotriene-C4 hydrolase: ggt1b.
- Glutathione <=> R-S-Glutathione. RX + Glutathione <=> Halide + R-S-Glutathione (R03522, EC 2.5.1.18). Catalysed by glutathione S-transferase: 127500461, gstr (127500462), mgst3a (127502119), gstt1b (127503388), gstt2 (127513541), 127516996, 127516997, gstt1a (127518065), gsto1 (127524675), gsto2 (127524676), mgst3b (127525405), gsta.1 (127525542), mgst2 (127525641); glutathione S-transferase kappa 1: gstk1 (127497543); glutathione S-transferase P: 127494157, 127494158; glutathione transferase: lancl1 (127510863).
- R-S-Glutathione <=> R-S-Cysteinylglycine. R-S-Glutathione + H2O <=> R-S-Cysteinylglycine + L-Glutamate (R03916, EC 2.3.2.2). Catalysed by gamma-glutamyltranspeptidase / glutathione hydrolase: 127504600, si:ch73-337l15.2; gamma-glutamyltranspeptidase / glutathione hydrolase / leukotriene-C4 hydrolase: ggt1b.
- R-S-Cysteinylglycine <=> S-Substituted L-cysteine. R-S-Cysteinylglycine + H2O <=> S-Substituted L-cysteine + Glycine (R04951, EC 3.4.11.1, 3.4.11.2). Catalysed by leucyl aminopeptidase: zgc:152830; aminopeptidase N: anpepb.1, 127507632, anpepla, anpepa; cytosol aminopeptidase: lap3.
- S-Substituted L-cysteine <=> S-Substituted N-acetyl-L-cysteine. Acetyl-CoA + S-Substituted L-cysteine <=> CoA + S-Substituted N-acetyl-L-cysteine (R04950, EC 2.3.1.80). Catalysed by N-acetyltransferase 8: nat8l2 (127514897), nat8 (127525391).
- Glutathione disulfide <=> Glutathione. 2 Glutathione + NADP+ <=> Glutathione disulfide + NADPH + H+ (R00115, EC 1.8.1.7). Catalysed by glutathione reductase (NADPH): gsr (127494515).
- Glutathione disulfide <=> Glutathione. Hydrogen peroxide + 2 Glutathione <=> Glutathione disulfide + 2 H2O (R00274, EC 1.11.1.9). Catalysed by glutathione peroxidase: gpx3 (127494823), gpx7 (127505521), gpx1b (127514776).
- Glutathione disulfide <=> Glutathione. Insulin + 2 Glutathione <=> Reduced insulin + Glutathione disulfide (R02824, EC 1.8.4.2). Catalysed by protein-disulfide reductase (glutathione): txndc12 (127523641).
- Glutathione disulfide <=> Glutathione. Lipid hydroperoxide + 2 Glutathione <=> Lipid + Glutathione disulfide + 2 H2O (R03167, EC 1.11.1.12). Catalysed by phospholipid-hydroperoxide glutathione peroxidase: gpx4b (127522684).
- Glutathione disulfide <=> Glutathione. Protein dithiol + Glutathione disulfide <=> Protein disulfide + 2 Glutathione (R03915, EC 1.8.4.2). Catalysed by protein-disulfide reductase (glutathione): txndc12.
- Glutathione disulfide <=> Glutathione. 2 Glutathione + ROOH <=> Glutathione disulfide + H2O + ROH (R12578, EC 1.11.1.27). Catalysed by peroxiredoxin 6: prdx6, 127505100.
- Lc4Cer <=> 3'-isoLM1. CMP-N-acetylneuraminate + Lc4Cer <=> CMP + 3'-isoLM1 (R06153, EC 2.4.3.6). Catalysed by N-acetyllactosaminide alpha-2,3-sialyltransferase (sialyltransferase 6): st3gal3b (127496807), st3gal3a (127514272); beta-galactoside alpha-2,3-sialyltransferase (sialyltransferase 4C): st3gal4 (127499702).
- Paragloboside <=> nLc5Cer. UDP-N-acetyl-D-glucosamine + Paragloboside <=> UDP + nLc5Cer (R05975, EC 2.4.1.149). Catalysed by N-acetyllactosaminide beta-1,3-N-acetylglucosaminyltransferase: si:dkey-160o24.3 (127494292), b3gnt2b (127498317), si:dkey-175m17.6 (127503845), b3gnt2a (127520567); beta-1,3-N-acetylglucosaminyltransferase 3: 127517639.
- nLc5Cer <=> nLc6Cer. UDP-D-galactose + nLc5Cer <=> UDP + nLc6Cer (R06033, EC 2.4.1.-). Catalysed by beta-1,4-galactosyltransferase 1: b4galt1l, b4galt1; beta-1,4-galactosyltransferase 3: si:dkey-199f5.8, b4galt3; beta-1,4-galactosyltransferase 4: b4galt4.
- IV2Fuc-nLc4Cer <=> III3,IV2Fuc-nLc4Cer. GDP-L-fucose + IV2Fuc-nLc4Cer <=> GDP + III3,IV2Fuc-nLc4Cer (R06095, EC 2.4.1.152, 2.4.1.-). Catalysed by 4-galactosyl-N-acetylglucosaminide 3-alpha-L-fucosyltransferase: fut9a (127498841), 127517319; galactoside alpha-1,3-fucosyltransferase 4: 127495354.
- Paragloboside <=> III3Fuc-nLc4Cer. GDP-L-fucose + Paragloboside <=> GDP + III3Fuc-nLc4Cer (R06025, EC 2.4.1.152, 2.4.1.-). Catalysed by 4-galactosyl-N-acetylglucosaminide 3-alpha-L-fucosyltransferase: fut9a, 127517319; galactoside alpha-1,3-fucosyltransferase 4: 127495354.
- Dolichyl diphosphate <=> Dolichyl phosphate. Dolichyl diphosphate + H2O <=> Dolichyl phosphate + Orthophosphate (R01004, EC 3.6.1.43). Catalysed by dolichyldiphosphatase: dolpp1 (127503490).
- Peptide <=> L-Proline. Peptide + H2O <=> L-Proline + Peptide (R00135, EC 3.4.11.5). Catalysed by cytosol aminopeptidase: lap3.
- Pyridoxal <=> Pyridoxal phosphate. Pyridoxal phosphate + H2O <=> Pyridoxal + Orthophosphate (R00173, EC 3.1.3.74). Catalysed by pyridoxal phosphatase: pdxp; pyridoxal phosphate phosphatase PHOSPHO2: phospho2.
- P1,P3-Bis(5'-adenosyl) triphosphate <=> ADP. P1,P3-Bis(5'-adenosyl) triphosphate + H2O <=> ADP + AMP (R00187, EC 3.6.1.29). Catalysed by bis(5'-adenosyl)-triphosphatase: fhit (127522271); ectonucleotide pyrophosphatase/phosphodiesterase family member 4: enpp4 (127498756).
- 4-Hydroxy-2-oxoglutarate <=> Glyoxylate. 4-Hydroxy-2-oxoglutarate <=> Pyruvate + Glyoxylate (R00470, EC 4.1.3.16). Catalysed by 4-hydroxy-2-oxoglutarate aldolase: hoga1.
- L-Asparagine <=> L-Aspartate. L-Asparagine + H2O <=> L-Aspartate + Ammonia (R00485, EC 3.5.1.1). Catalysed by L-asparaginase / beta-aspartyl-peptidase: si:dkey-103j14.5 (127524388), asrgl1 (127525222).
- L-Asparagine <=> L-Aspartate. ATP + L-Aspartate + L-Glutamine + H2O <=> AMP + Diphosphate + L-Asparagine + L-Glutamate (R00578, EC 6.3.5.4). Catalysed by asparagine synthase (glutamine-hydrolysing): asns (127500603).
- ITP <=> IDP. ITP + H2O <=> IDP + Orthophosphate (R00719, EC 3.6.1.5). Catalysed by apyrase: 127495847, 127495848, entpd3, entpd8, entpd1.
- IDP <=> IMP. IDP + H2O <=> IMP + Orthophosphate (R00961, EC 3.6.1.5, 3.6.1.6, 3.6.1.64). Catalysed by apyrase: 127495847, 127495848, entpd3, entpd8, entpd1; ectonucleoside triphosphate diphosphohydrolase 5/6: entpd6, entpd5a; soluble calcium-activated nucleotidase 1: cant1a, cant1b; ectonucleoside triphosphate diphosphohydrolase 4: entpd4; U8 snoRNA-decapping enzyme: zgc:103759 (127505480).
- ITP <=> IMP. ITP + H2O <=> IMP + Diphosphate (R00720, EC 3.6.1.66). Catalysed by XTP/dITP diphosphohydrolase: itpa.
- ITP <=> IDP. ATP + IDP <=> ADP + ITP (R00722, EC 2.7.4.6). Catalysed by nucleoside-diphosphate kinase: 127500484, nme6, nme4, nme3, nme7, nme2a; adenylate/nucleoside-diphosphate kinase: ak9.
- Ethanol <=> Acetaldehyde. Ethanol + NADP+ <=> Acetaldehyde + NADPH + H+ (R00746, EC 1.1.1.2). Catalysed by alcohol dehydrogenase (NADP+): akr1a1a, akr1a1b.
- Ethanol <=> Acetaldehyde. Ethanol + NAD+ <=> Acetaldehyde + NADH + H+ (R00754, EC 1.1.1.1). Catalysed by S-(hydroxymethyl)glutathione dehydrogenase / alcohol dehydrogenase: adh5, 127494290, zgc:77938, 127525570, 127525571.
- D-Sorbitol <=> D-Fructose. D-Sorbitol + NAD+ <=> D-Fructose + NADH + H+ (R00875, EC 1.1.1.14). Catalysed by L-iditol 2-dehydrogenase: sord.
- P1,P4-Bis(5'-uridyl) tetraphosphate <=> UTP. P1,P4-Bis(5'-uridyl) tetraphosphate + H2O <=> UTP + UMP (R00969, EC 3.6.1.17). Catalysed by bis(5'-nucleosidyl)-tetraphosphatase: nudt2.
- Dolichyl phosphate D-mannose <=> GDP-mannose + Dolichyl phosphate. GDP-mannose + Dolichyl phosphate <=> GDP + Dolichyl phosphate D-mannose (R01009, EC 2.4.1.83). Catalysed by dolichol-phosphate mannosyltransferase: dpm1 (127504501); dolichol phosphate-mannose biosynthesis regulatory protein: dpm2; dolichol-phosphate mannosyltransferase subunit 3: dpm3 (127501447).
- D-Ribose <=> D-Ribose 5-phosphate. ATP + D-Ribose <=> ADP + D-Ribose 5-phosphate (R01051, EC 2.7.1.15). Catalysed by ribokinase: rbks (127499153).
- ADP-ribose <=> D-Ribose 5-phosphate. ADP-ribose + H2O <=> AMP + D-Ribose 5-phosphate (R01054, EC 3.6.1.13, 3.6.1.53). Catalysed by manganese-dependent ADP-ribose/CDP-alcohol diphosphatase: adprm (127523487); ADP-ribose diphosphatase / 8-oxo-dGDP phosphatase / ADP-D-ribose pyrophosphorylase: nudt5 (127511567); ADP-ribose diphosphatase: nudt9 (127509565).
- Histamine <=> L-Histidine. L-Histidine <=> Histamine + CO2 (R01167, EC 4.1.1.22). Catalysed by histidine decarboxylase: hdc (127499768).
- P1,P4-Bis(5'-guanosyl) tetraphosphate <=> GTP. P1,P4-Bis(5'-guanosyl) tetraphosphate + H2O <=> GTP + GMP (R01232, EC 3.6.1.17). Catalysed by bis(5'-nucleosidyl)-tetraphosphatase: nudt2.
- 2-Oxosuccinamate <=> Oxaloacetate. 2-Oxosuccinamate + H2O <=> Oxaloacetate + Ammonia (R00348, EC 3.5.1.3). Catalysed by omega-amidase: nit2.
- Acyl-[acyl-carrier protein] <=> trans-2,3-Dehydroacyl-[acyl-carrier protein]. Acyl-[acyl-carrier protein] + NADP+ <=> trans-2,3-Dehydroacyl-[acyl-carrier protein] + NADPH + H+ (R01404, EC 1.3.1.-). Catalysed by fatty acid synthase, animal type: fasn; mitochondrial enoyl-[acyl-carrier protein] reductase / trans-2-enoyl-CoA reductase: mecr.
- D-Xylose <=> D-Xylonolactone. D-Xylose + NADP+ <=> D-Xylonolactone + NADPH + H+ (R01430, EC 1.1.1.179). Catalysed by dihydrodiol dehydrogenase / D-xylose 1-dehydrogenase (NADP): 127499721, 127499723, 127500140, 127500141.
- Cob(I)alamin <=> Cobamide coenzyme. ATP + Cob(I)alamin <=> Triphosphate + Cobamide coenzyme (R01492, EC 2.5.1.17). Catalysed by cob(I)alamin adenosyltransferase: mmab.
- Deoxycytidine <=> dCMP. dCMP + H2O <=> Deoxycytidine + Orthophosphate (R01664, EC 3.1.3.5, 3.1.3.89). Catalysed by 5'-nucleotidase: nt5c1ab, nt5c1aa, nt5c1bb, 127506984, nt5c2l1, nt5c2b, 127523506, nt5c2a, 127525345, 127525522, 127525523; 5'-deoxynucleotidase: hddc2; 5'-nucleotidase: nt5e.
- Deoxycytidine <=> dCMP. ATP + Deoxycytidine <=> ADP + dCMP (R01666, EC 2.7.1.74). Catalysed by deoxycitidine/deoxyadenosine/deoxyguanosine kinase: dck, zgc:110540.
- Butanoic acid <=> Butanoyl-CoA. ATP + Butanoic acid + CoA <=> AMP + Diphosphate + Butanoyl-CoA (R01176, EC 6.2.1.2). Catalysed by medium-chain acyl-CoA synthetase: acsm3 (127524358).
- Pyridoxal <=> 4-Pyridoxate. Pyridoxal + Oxygen + H2O <=> 4-Pyridoxate + Hydrogen peroxide (R01709, EC 1.2.3.1). Catalysed by aldehyde oxidase: aox6, aox5.
- Pyridoxal <=> Pyridoxamine. Pyridoxamine + H2O + Oxygen <=> Pyridoxal + Ammonia + Hydrogen peroxide (R01710, EC 1.4.3.5). Catalysed by pyridoxamine 5'-phosphate oxidase: pnpo.
- Pyridoxal <=> Pyridoxine. Pyridoxine + Oxygen <=> Pyridoxal + Hydrogen peroxide (R01711, EC 1.4.3.5). Catalysed by pyridoxamine 5'-phosphate oxidase: pnpo.
- (R)-S-Lactoylglutathione <=> (R)-Lactate. (R)-S-Lactoylglutathione + H2O <=> Glutathione + (R)-Lactate (R01736, EC 3.1.2.6). Catalysed by hydroxyacylglutathione hydrolase: hagh (127509045).
- Sedoheptulose <=> Sedoheptulose 7-phosphate. ATP + Sedoheptulose <=> ADP + Sedoheptulose 7-phosphate (R01844, EC 2.7.1.14). Catalysed by sedoheptulokinase: shpk (127513503).
- D-Glucosamine <=> D-Glucosamine 6-phosphate. ATP + D-Glucosamine <=> ADP + D-Glucosamine 6-phosphate (R01961, EC 2.7.1.1). Catalysed by hexokinase: hk2, hkdc1, hk1.
- Imidazole-4-acetaldehyde <=> Imidazole-4-acetate. Imidazole-4-acetaldehyde + NAD+ + H2O <=> Imidazole-4-acetate + NADH + H+ (R04065, EC 1.2.1.3). Catalysed by aldehyde dehydrogenase (NAD+): aldh3a2a, aldh3a1, aldh3a2b, aldh16a1, 127513243; aldehyde dehydrogenase family 9 member A1: aldh9a1b, aldh9a1a.1; aldehyde dehydrogenase family 7 member A1: aldh7a1.
- Histamine <=> N-Methylhistamine. S-Adenosyl-L-methionine + Histamine <=> S-Adenosyl-L-homocysteine + N-Methylhistamine (R02155, EC 2.1.1.8). Catalysed by histamine N-methyltransferase: hnmt (127518446).
- N-Methylhistamine <=> Methylimidazole acetaldehyde. N-Methylhistamine + H2O + Oxygen <=> Methylimidazole acetaldehyde + Ammonia + Hydrogen peroxide (R04674, EC 1.4.3.4). Catalysed by monoamine oxidase: maoa, si:ch211-127i16.2.
- Methylimidazole acetaldehyde <=> Methylimidazoleacetic acid. Methylimidazole acetaldehyde + NAD+ + H2O <=> Methylimidazoleacetic acid + NADH + H+ (R04996, EC 1.2.1.5). Catalysed by aldehyde dehydrogenase (NAD(P)+): aldh3b1, aldh3b4.
- 5alpha-Pregnane-3,20-dione <=> Progesterone. 5alpha-Pregnane-3,20-dione + NADP+ <=> Progesterone + NADPH + H+ (R02208, EC 1.3.1.22). Catalysed by 3-oxo-5-alpha-steroid 4-dehydrogenase 1: srd5a1; 3-oxo-5-alpha-steroid 4-dehydrogenase 3 / polyprenol reductase: srd5a3.
- Prostaglandin H2 <=> Prostaglandin G2. Prostaglandin H2 + Acceptor + H2O <=> Prostaglandin G2 + Reduced acceptor (R00073, EC 1.14.99.1). Catalysed by prostaglandin-endoperoxide synthase 1: ptgs1 (127513179); prostaglandin-endoperoxide synthase 2: 127494950, ptgs2b (127502124), 127522420.
- Prostaglandin G2 <=> Arachidonate. Arachidonate + 2 Oxygen <=> Prostaglandin G2 (R01590, EC 1.14.99.1). Catalysed by prostaglandin-endoperoxide synthase 1: ptgs1; prostaglandin-endoperoxide synthase 2: 127494950, ptgs2b, 127522420.
- Arachidonate <=> Phosphatidylcholine. Phosphatidylcholine + H2O <=> 1-Acyl-sn-glycero-3-phosphocholine + Arachidonate (R01317, EC 3.1.1.4). Catalysed by secretory phospholipase A2: proca1, pla2g10, pla2g12a, 127517530, 127517531, pla2g3, pla2g12b; phospholipase B1, membrane-associated: plb1; cytosolic phospholipase A2: 127495782, 127498743, pla2g4f.1, pla2g4f.2, pla2g4ab, 127512115, 127512273, 127512906, 127512908, 127513086, 127513088, 127513089, 127513090, 127513122, 127513529; calcium-independent phospholipase A2: pla2g6; HRAS-like suppressor 3: 127500645, 127525640.
- Arachidonate <=> 12(S)-HPETE. Arachidonate + Oxygen <=> 12(S)-HPETE (R01596, EC 1.13.11.31). Catalysed by arachidonate 12-lipoxygenase: alox12 (127515195).
- 12(S)-HPETE <=> Hepoxilin A3 (R07039, EC 5.4.4.7). Catalysed by hydroperoxy icosatetraenoate dehydratase/isomerase: si:dkey-17e16.9 (127504177).
- 12(S)-HPETE <=> Hepoxilin B3 (R07040, EC 5.4.4.7). Catalysed by hydroperoxy icosatetraenoate dehydratase/isomerase: si:dkey-17e16.9.
- Arachidonate <=> 14,15-EET. Arachidonate + Oxygen + NADPH + H+ <=> 14,15-EET + NADP+ + H2O (R07048, EC 1.14.14.1). Catalysed by cytochrome P450 family 2 subfamily J: 127502658.
- 14,15-EET <=> 14,15-DHET. 14,15-EET + H2O <=> 14,15-DHET (R07108, EC 3.3.2.10). Catalysed by soluble epoxide hydrolase / lipid-phosphate phosphatase: ephx2.
- Arachidonate <=> 11,12-EET. Arachidonate + Oxygen + NADPH + H+ <=> 11,12-EET + NADP+ + H2O (R07050, EC 1.14.14.1). Catalysed by cytochrome P450 family 2 subfamily J: 127502658.
- 11,12-EET <=> 11,12-DHET. 11,12-EET + H2O <=> 11,12-DHET (R07109, EC 3.3.2.10). Catalysed by soluble epoxide hydrolase / lipid-phosphate phosphatase: ephx2.
- Arachidonate <=> 8,9-EET. Arachidonate + Oxygen + NADPH + H+ <=> 8,9-EET + NADP+ + H2O (R07051, EC 1.14.14.1). Catalysed by cytochrome P450 family 2 subfamily J: 127502658.
- 8,9-EET <=> 8,9-DHET. 8,9-EET + H2O <=> 8,9-DHET (R07110, EC 3.3.2.10). Catalysed by soluble epoxide hydrolase / lipid-phosphate phosphatase: ephx2.
- Arachidonate <=> 5,6-EET. Arachidonate + Oxygen + NADPH + H+ <=> 5,6-EET + NADP+ + H2O (R07052, EC 1.14.14.1). Catalysed by cytochrome P450 family 2 subfamily J: 127502658.
- 5,6-EET <=> 5,6-DHET. 5,6-EET + H2O <=> 5,6-DHET (R07111, EC 3.3.2.10). Catalysed by soluble epoxide hydrolase / lipid-phosphate phosphatase: ephx2.
- Arachidonate <=> 8(S)-HPETE. Arachidonate + Oxygen <=> 8(S)-HPETE (R07053, EC 1.13.11.-). Catalysed by arachidonate 15-lipoxygenase (second type) / 8-lipoxygenase (S-type): 127494873.
- Prostaglandin H2 <=> Prostaglandin I2 (R02267, EC 5.3.99.4). Catalysed by prostacyclin synthase: ptgis (127514942).
- Prostaglandin D2 <=> Prostaglandin H2. Prostaglandin H2 <=> Prostaglandin D2 (R02266, EC 5.3.99.2). Catalysed by prostaglandin-H2 D-isomerase: 127498404, 127505814, zgc:153704 (127512284).
- Thromboxane A2 <=> Prostaglandin H2. Prostaglandin H2 <=> Thromboxane A2 (R02268, EC 5.3.99.5). Catalysed by thromboxane-A synthase: tbxas1 (127499453).
- Nicotinamide-beta-riboside <=> Nicotinamide. Nicotinamide-beta-riboside + Orthophosphate <=> Nicotinamide + alpha-D-Ribose 1-phosphate (R02294, EC 2.4.2.1). Catalysed by purine-nucleoside phosphorylase: pnp5b, pnp4b, pnp6, pnp5a, pnp4a.
